L-Lyxose Degradation (SMP0646596)

Organism: Methylococcus capsulatus
Category: Metabolite Pathway / Metabolic
Propagated by homology from SMP0002112

Description:
L-lyxose is a sugar and a monosaccharide containing five carbon atoms and aldehyde group. Wild-type E.coli can't utilize L-lyxose as its source of carbon and energy. In mutated E.coli, it can metabolize l-lyxose through utilization of enzymes of the rhamnose, arabinose and 2,3-diketo-L-gulonate systems. β-L-lyxopyranose enter cell by L-rhamnose-proton symporter, then convert to l-xylulose by L-rhamnose isomerase. L-xylulose is further metabolized to L-xylulose-5-phosphate with energy ATP. Putative L-ribulose-5-phosphate 3-epimerase can convert L-xylulose -5-phosphate to L-ribulose 5-phosphate, and L-ribulose 5-phosphate 4-epimerase can catalyze L-ribulose 5-phosphate to xylulose 5-phosphate for further pentose phosphate.